A KEGG organism pathway
Organism: Synechococcus sp. LA31 (Prokaryotes > Bacteria > Cyanobacteriota > Synechococcus)
The steps and any description are KEGG's general ones. This genome's genes are matched to them by orthology.
Only part of this genome's gene assignments is listed here.

Reaction sequence 1 (genes listed for only part of it):
1) Acetyl-CoA => Pyruvate. 2 Reduced ferredoxin + Acetyl-CoA + CO2 + 2 H+ <=> 2 Oxidized ferredoxin + Pyruvate + CoA (R01196, EC 1.2.7.1). Catalysed by pyruvate-ferredoxin/flavodoxin oxidoreductase: nifJ (KJJ24_02780). Alternatively: Pyruvate + CoA + Oxidized flavodoxin <=> Acetyl-CoA + CO2 + Reduced flavodoxin (R10866, EC 1.2.8.1). Catalysed by pyruvate-ferredoxin/flavodoxin oxidoreductase: nifJ.
2) Pyruvate => Phosphoenolpyruvate. ATP + Pyruvate + H2O <=> AMP + Phosphoenolpyruvate + Orthophosphate (R00199, EC 2.7.9.2). Catalysed by pyruvate, water dikinase: ppsA (KJJ24_02835).
3) Phosphoenolpyruvate => Oxaloacetate. Orthophosphate + Oxaloacetate <=> H2O + Phosphoenolpyruvate + CO2 (R00345, EC 4.1.1.31). Catalysed by phosphoenolpyruvate carboxylase: ppc (KJJ24_09495).
4) Oxaloacetate => (S)-Malate. Reaction R00342.
5) (S)-Malate <=> Fumarate. (S)-Malate <=> Fumarate + H2O (R01082, EC 4.2.1.2). Catalysed by fumarate hydratase, class II: fumC (KJJ24_05240).
6) Fumarate <=> Succinate. Reaction R02164 or R00402.
7) Succinate => Succinyl-CoA. Reaction R00405.
8) Succinyl-CoA => 2-Oxoglutarate. Reaction R01197.
9) 2-Oxoglutarate => Isocitrate. Isocitrate + NADP+ <=> 2-Oxoglutarate + CO2 + NADPH + H+ (R00267, EC 1.1.1.42). Catalysed by isocitrate dehydrogenase: KJJ24_10785.
10) Isocitrate => cis-Aconitate. Isocitrate <=> cis-Aconitate + H2O (R01900, EC 4.2.1.3). Catalysed by aconitate hydratase 2 / 2-methylisocitrate dehydratase: acnB (KJJ24_12105).
11) cis-Aconitate => Citrate. Citrate <=> cis-Aconitate + H2O (R01325, EC 4.2.1.3). Catalysed by aconitate hydratase 2 / 2-methylisocitrate dehydratase: acnB.
12) Citrate => (3S)-Citryl-CoA. Reaction R01322.
13) (3S)-Citryl-CoA => Oxaloacetate + Acetyl-CoA. Reaction R00354.

Further reactions:
  Acetyl-CoA => Malonyl-CoA. ATP + Acetyl-CoA + HCO3- <=> ADP + Orthophosphate + Malonyl-CoA (R00742, EC 6.4.1.2). Catalysed by acetyl-CoA carboxylase, biotin carboxylase subunit: accC (KJJ24_08550); acetyl-CoA carboxylase carboxyl transferase subunit alpha: KJJ24_02500; acetyl-CoA carboxylase carboxyl transferase subunit beta: accD (KJJ24_05305); acetyl-CoA carboxylase biotin carboxyl carrier protein: accB (KJJ24_11775).
  10-Formyltetrahydrofolate => 5,10-Methenyltetrahydrofolate. 5,10-Methenyltetrahydrofolate + H2O <=> 10-Formyltetrahydrofolate + H+ (R01655, EC 3.5.4.9). Catalysed by methylenetetrahydrofolate dehydrogenase (NADP+) / methenyltetrahydrofolate cyclohydrolase: folD (KJJ24_07275).
  5,10-Methenyltetrahydrofolate => 5,10-Methylenetetrahydrofolate. 5,10-Methylenetetrahydrofolate + NADP+ <=> 5,10-Methenyltetrahydrofolate + NADPH (R01220, EC 1.5.1.5). Catalysed by methylenetetrahydrofolate dehydrogenase (NADP+) / methenyltetrahydrofolate cyclohydrolase: folD.
  5,10-Methylenetetrahydrofolate => 5-Methyltetrahydrofolate. 5-Methyltetrahydrofolate + NAD+ <=> 5,10-Methylenetetrahydrofolate + NADH + H+ (R07168, EC 1.5.1.54). Catalysed by methylenetetrahydrofolate reductase (NADH): KJJ24_13295.
  Acetyl phosphate <=> Acetate. ATP + Acetate <=> ADP + Acetyl phosphate (R00315, EC 2.7.2.1). Catalysed by acetate kinase: KJJ24_10850.
  Acetate => Acetyl-CoA. ATP + Acetate + CoA <=> AMP + Diphosphate + Acetyl-CoA (R00235, EC 6.2.1.1). Catalysed by acetyl-CoA synthetase: acs (KJJ24_03455).

The pathway described above: Carbon fixation pathways in prokaryotes - Synechococcus sp. LA31
KEGG pathway synl00720
Class: Metabolism > Energy metabolism

Carbon fixation is an important pathway for autotrophs living in various environments. Plants and cyanobacteria fix CO2 as organic compounds using solar energy mainly by the reductive pentose phosphate cycle (also called Calvin cycle, Calvin-Benson cycle, or Calvin-Benson-Bassham cycle). There are, at least, five additional carbon fixation pathways known to exist in autotrophic bacteria and archaea, which differ in reducing compounds, energy source, and oxygen sensitivity of enzymes. (i) The reductive citric acid cycle (Arnon-Buchanan cycle) is found in microaerophiles and anaerobes, such as green sulfur bacteria. In one complete turn of this cycle, four molecules of CO2 are fixed by the enzymes that are sensitive to oxygen, resulting in the production of one molecule of oxaloacetate, which is itself an intermediate of the cycle. (ii) The reductive acetyl-CoA pathway (Wood-Ljungdahl pathway) is found in strictly anaerobic bacteria and archaea (Proteobacteria, Planctomycetes, Spirochaetes, and Euryarchaeota), some of which are methane-forming. A bifunctional enzyme, carbon monoxide dehydrogenase/acetyl-CoA synthase, catalyzes the reactions from CO2 to CO and from CO2 to a methyl group, and then to generate acetyl-CoA. (iii) The 3-hydroxypropionate bicycle is found in some green non-sulphur bacteria of the family Chloroflexaceae. In one complete turn of this bicycle, three molecules of bicarbonate are converted into one molecule of pyruvate. In addition, this bicycle provides the secondary benefit of useful intermediates for biosynthesis: acetyl-CoA, glyoxylate, and succinyl-CoA. (iv) The hydroxypropionate-hydroxybutyrate cycle is found in aerobic Crenarchaeota, Acidianus, Metallosphaera, and Sulfolobales. Some of the intermediates and the carboxylation reactions are the same as in the 3-hydroxypropionate bicycle. One complete turn of this cycle generates two molecules of acetyl-CoA, one of which is reutilized in the the cycle and the other is removed for cell material biosynthesis. (v) The dicarboxylate-hydroxybutyrate cycle was named after its intermediates: succinate (a kind of dicarboxylate) and hydroxybutyrate. This cycle has been found only in Ignicoccus hospitals, a strictly anaerobic hyperthermophilic archaea. Recent genome study suggests that this cycle may exist in Desulfurococcales (to which Ignicoccus belongs) and Thermoproteales (a taxon close to the origin of archaea). The first half of the cycle, from acetyl-CoA to succinate-CoA, corresponds to the reductive citric acid cycle and the latter half of the cycle, from succinate-CoA to two molecules of acetyl-CoA, corresponds to the hydroxypropionate-hydroxybutyrate cycle.
